AGORA2 Cutibacterium acnes HL096PA2: Glycolysis/gluconeogenesis
Organism: Cutibacterium acnes HL096PA2
32 reactions and 54 genes.

1. 6-phospho-beta-glucosidase, EC 3.2.1.86
   H2O + Salicin 6-phosphate => 2-(Hydroxymethyl)phenol + D-Glucose 6-phosphate  (cytosol)
   Genes: HMPREF9338_RS02080 or WP_002519820.1 or HMPREF9338_RS10360 or WP_002520523.1
   MetaNetX MNXR68225

2. alpha-D-Glucose 6-phosphate ketol-isomerase, EC 5.3.1.9
   D-Glucose 6-phosphate <=> beta-D-glucose 6-phosphate  (cytosol)
   Genes: WP_002516362.1 or HMPREF9338_RS00665
   MetaNetX MNXR69084

3. beta-D-Glucose 6-phosphate ketol-isomerase, EC 5.3.1.9
   beta-D-glucose 6-phosphate <=> D-Fructose 6-phosphate  (cytosol)
   Genes: WP_002516362.1 or HMPREF9338_RS00665
   MetaNetX MNXR82946

4. Phosphofructokinase, EC 2.7.1.11
   ATP + D-Fructose 6-phosphate => ADP + D-Fructose 1,6-bisphosphate + H+  (cytosol)
   Genes: 765058.3.283_24.peg or 765058.3.464_22.peg
   MetaNetX MNXR102507

5. Fructose-Bisphosphate Aldolase, EC 4.1.2.13
   D-Fructose 1,6-bisphosphate <=> Dihydroxyacetone phosphate + Glyceraldehyde 3-phosphate  (cytosol)
   Genes: 765058.3.27_5.peg or 765058.3.39_4.peg
   Rhea 14732; KEGG R01068; MetaNetX MNXR99459

6. Triose-Phosphate Isomerase, EC 5.3.1.1
   Dihydroxyacetone phosphate <=> Glyceraldehyde 3-phosphate  (cytosol)
   Genes: 765058.3.1801_45.peg
   KEGG R01015; MetaNetX MNXR104918

7. Glyceraldehyde-3-Phosphate Dehydrogenase, EC 1.2.1.12, 1.2.1.59
   Glyceraldehyde 3-phosphate + NAD+ + phosphate <=> 3-Phospho-D-glyceroyl phosphate + H+ + NADH  (cytosol)
   Genes: 765058.3.1799_11.peg
   Rhea 10303; KEGG R01061; MetaNetX MNXR100040

8. Diphosphoglyceromutase, EC 5.4.2.4
   3-Phospho-D-glyceroyl phosphate <=> 2,3-bisphosphonato-D-glycerate(5-) + H+  (cytosol)
   Genes: WP_002516528.1 or HMPREF9338_RS04795
   MetaNetX MNXR97765

9. Phosphoglycerate Kinase, EC 2.7.2.3
   3-Phospho-D-glycerate + ATP <=> 3-Phospho-D-glyceroyl phosphate + ADP  (cytosol)
   Genes: 765058.3.1800_30.peg
   Rhea 14804; KEGG R01512; MetaNetX MNXR102538

10. Pyrophosphate--fructose 6-phosphate 1-phosphotransferase, beta subunit (EC 2.7.1.90)
   D-Fructose 6-phosphate + Diphosphate => D-Fructose 1,6-bisphosphate + H+ + phosphate  (cytosol)
   Genes: 765058.3.2071_26.peg
   MetaNetX MNXR83628

11. Glucose-6-Phosphate Isomerase, EC 5.3.1.9
   D-Glucose 6-phosphate <=> D-Fructose 6-phosphate  (cytosol)
   Genes: 765058.3.137_27.peg
   MetaNetX MNXR102535

12. Phosphoglucomutase, EC 5.4.2.2, 5.4.2.5, 5.4.2.8
   D-Glucose 1-phosphate <=> D-Glucose 6-phosphate  (cytosol)
   Genes: HMPREF9338_RS10160
   KEGG R08639; MetaNetX MNXR102548

13. Salicin 6 phosphate glucohydrolase, EC 3.2.1.86
   H2O + Salicin 6-phosphate => 2-(Hydroxymethyl)phenol + beta-D-glucose 6-phosphate  (cytosol)
   Genes: (WP_002520523.1 or HMPREF9338_RS10360 or HMPREF9338_RS02080 or WP_002519820.1) or (WP_002520523.1 or HMPREF9338_RS10360 or WP_002519820.1 or HMPREF9338_RS02080)
   MetaNetX MNXR54928

14. Arbutin 6-phosphate glucohydrolase, EC 3.2.1.86
   Arbutin 6-phosphate + H2O => D-Glucose 6-phosphate + Hydroquinone  (cytosol)
   Genes: WP_002520523.1 or HMPREF9338_RS10360 or HMPREF9338_RS02080 or WP_002519820.1
   MetaNetX MNXR80352

15. Arbutin 6-phosphate glucohydrolase, EC 3.2.1.86
   Arbutin 6-phosphate + H2O => beta-D-glucose 6-phosphate + Hydroquinone  (cytosol)
   Genes: (WP_002519820.1 or HMPREF9338_RS02080 or HMPREF9338_RS10360 or WP_002520523.1) or (HMPREF9338_RS02080 or WP_002519820.1 or HMPREF9338_RS10360 or WP_002520523.1)
   MetaNetX MNXR79708

16. Acetyl Coenzyme A Synthetase, EC 6.2.1.1
   Acetate + ATP + CoA => Acetyl-CoA + AMP + Diphosphate  (cytosol)
   Genes: HMPREF9338_RS09190 or HMPREF9338_RS09195 or HMPREF9338_RS13365
   Rhea 23179; KEGG R00235; MetaNetX MNXR95413

17. alcohol dehydrogenase (ethanol), EC 1.1.1.1, 1.1.1.71
   Ethanol + NAD+ <=> Acetaldehyde + H+ + NADH  (cytosol)
   Genes: (HMPREF9338_RS10010 or HMPREF9338_RS01910 or WP_002520445.1 or WP_002520084.1 or HMPREF9338_RS04665 or HMPREF9338_RS00240) or (WP_002520445.1 or HMPREF9338_RS01910 or HMPREF9338_RS10010 or HMPREF9338_RS04665 or HMPREF9338_RS00240 or WP_002520084.1)
   Rhea 25293; KEGG R00754; MetaNetX MNXR95725

18. 6-phospho-beta-glucosidase, EC 3.2.1.86
   6-Phospho-beta-D-glucosyl-(1,4)-D-glucose + H2O => D-Glucose 6-phosphate + D-glucose  (cytosol)
   Genes: (HMPREF9338_RS02080 or WP_002519820.1 or WP_002520523.1 or HMPREF9338_RS10360) or (HMPREF9338_RS10360 or WP_002520523.1 or WP_002519820.1 or HMPREF9338_RS02080)
   MetaNetX MNXR93692

19. aldose 1-epimerase (glucose), reversible, EC 5.1.3.3
   beta D-glucose <=> D-glucose  (cytosol)
   Genes: HMPREF9338_RS09705 or WP_002515534.1 or WP_002519681.1
   MetaNetX MNXR93728

20. Hexokinase (D-Glucose:ATP), EC 2.7.1.1, 2.7.1.2
   ATP + D-glucose => ADP + D-Glucose 6-phosphate + H+  (cytosol)
   Genes: WP_002515305.1
   Rhea 17828; KEGG R00299; MetaNetX MNXR100612

21. Enolase, EC 4.2.1.11
   D-Glycerate 2-phosphate <=> H2O + Phosphoenolpyruvate  (cytosol)
   Genes: 765058.3.967_3.peg
   Rhea 10167; KEGG R00658; MetaNetX MNXR97932

22. Pyruvate Kinase, EC 2.7.1.40
   ADP + H+ + Phosphoenolpyruvate => ATP + Pyruvate  (cytosol)
   Genes: 765058.3.1755_36.peg
   Rhea 18160; KEGG R00200; MetaNetX MNXR103371

23. Pyruvate,phosphate dikinase., EC 2.7.9.1
   ATP + phosphate + Pyruvate => AMP + H+ + Phosphoenolpyruvate + Diphosphate  (cytosol)
   Genes: HMPREF9338_RS00305 or WP_002519679.1
   MetaNetX MNXR4389

24. fructose-1-phosphate kinase, EC 2.7.1.56
   ATP + D-Fructose 1-phosphate => ADP + D-Fructose 1,6-bisphosphate + H+  (cytosol)
   Genes: (unknown gene and (WP_002517521.1 or HMPREF9338_RS02560)) or (WP_002515823.1 or HMPREF9338_RS01005 or WP_002519720.1 or HMPREF9338_RS01475)
   MetaNetX MNXR2301

25. glucose-1-phosphate adenylyltransferase, EC 2.7.7.27
   ATP + D-Glucose 1-phosphate + H+ => ADP alpha-D-glucoside(2-) + Diphosphate  (cytosol)
   Genes: unknown gene and (WP_002515129.1 or HMPREF9338_RS07915)
   MetaNetX MNXR33815

26. ATPD-glucose 6-phosphotransferase, EC 2.7.1.1
   ATP + beta D-glucose => ADP + beta-D-glucose 6-phosphate + H+  (cytosol)
   Genes: WP_002515305.1
   MetaNetX MNXR5673

27. Bifurcating L-Lactate Dehydrogenase
   L-lactate [cytosol] + NAD+ [cytosol] => H+ [extracellular space] + NADH [cytosol] + Pyruvate [cytosol]

28. pyruvate dehydrogenase (dihydrolipoamide dehydrogenase), EC 1.8.1.4
   dihydrolipoamide + NAD+ => H+ + lipoamide + NADH  (cytosol)
   Genes: HMPREF9338_RS12020 or (HMPREF9338_RS05360 or HMPREF9338_RS10785)
   MetaNetX MNXR55548

29. 3-Phospho-D-erythronate hydro-lyase
   3-Phospho-D-erythronate <=> H2O + Phosphoenol-4-deoxy-3-tetrulosonate  (cytosol)
   Genes: WP_002515608.1 or HMPREF9338_RS09150

30. Phosphofructokinase, EC 2.7.1.11
   ATP + D-Tagatose 6-phosphate => ADP + H+ + D-Tagatose 1,6-biphosphate  (cytosol)
   Genes: ((HMPREF9338_RS02560 or WP_002517521.1) and unknown gene) or (WP_015588616.1 or HMPREF9338_RS02250 or WP_002519750.1) or WP_002516739.1 or (WP_002515823.1 or WP_002519720.1 or HMPREF9338_RS01005 or HMPREF9338_RS01475)
   MetaNetX MNXR4173

31. Phosphoglycerate Mutase, EC 5.4.2.1, 5.4.2.11, 5.4.2.12
   D-Glycerate 2-phosphate <=> 3-Phospho-D-glycerate  (cytosol)
   Genes: 765058.3.775_33.peg
   Rhea 15904; KEGG R01518; MetaNetX MNXR102547

32. D-Glycerate-3-phosphate phosphohydrolase
   3-Phospho-D-glycerate + H2O => D-glycerate + phosphate  (cytosol)
   Genes: HMPREF9338_RS05570